Tetrahydrobiopterin metabolism in Campylobacter showae CSUNSWCD
Subsystem of AGORA2 Campylobacter showae CSUNSWCD, a genome-scale metabolic model of Campylobacter showae CSUNSWCD, version 2.01. It holds 3 reactions and 2 genes.

- 6,7-dihydrobiopterin + H+ + NADH -> NAD+ + 5,6,7,8-tetrahydrobiopterin in the cytosol. 6, 7-Dihydropteridine Reductase (EC 1.5.1.34), encoded by g.25852.CDS.993.
- GTP + H2O -> 7,8-dihydroneopterin 3-triphosphate(4-) + Formate + H+ in the cytosol. GTP Cyclohydrolase I (EC 3.5.4.16), encoded by 1244083.3.1805_1.peg.
- 6,7-dihydrobiopterin + H+ + NADPH -> NADP+ + 5,6,7,8-tetrahydrobiopterin in the cytosol. NADPH:6, 7-Dihydropteridine Oxidoreductase Ec:1.5.1.34, encoded by g.25852.CDS.993.

Genes: g.25852.CDS.993, 1244083.3.1805_1.peg